Lactobacillus helveticus strain D75 (Tjmoutinho/Lactobacillus): Fatty acid biosynthesis
Organism: Lactobacillus helveticus
18 reactions and 25 genes.
The model file names no subsystems; reactions are grouped by the subsystem or pathway that their identifiers have in BiGG, VMH, KEGG or MetaCyc, so a group may be only a fragment of its pathway.

1. Dodecanoyl-[acyl-carrier protein]:malonyl-CoA C-acyltransferase(decarboxylating, oxoacyl- and enoyl-reducing), EC 1.3.1.9, 2.3.1.86
   NADH + 2 H+ + (2E)-Dodecenoyl-[acp] → NAD + Dodecanoyl-ACP  (cytosol)
   Genes: 1587__SBML_DOT2SBML_DOT__peg_._3391 or 1587__SBML_DOT2SBML_DOT__peg_._975 or 1587__SBML_DOT2SBML_DOT__peg_._976 or 1587__SBML_DOT2SBML_DOT__peg_._981 or 1587__SBML_DOT2SBML_DOT__peg_._982

2. dodecanoyl-[acyl-carrier-protein]:malonyl-[acyl-carrier-protein] C-acyltransferase (decarboxylating), EC 2.3.1.179, 2.3.1.180, 2.3.1.41
   Dodecanoyl-ACP + Malonyl-acyl-carrierprotein- → CO2 + 3-oxotetradecanoyl-acp + ACP  (cytosol)
   Genes: (1587__SBML_DOT2SBML_DOT__peg_._156 or 1587__SBML_DOT2SBML_DOT__peg_._157 or 1587__SBML_DOT2SBML_DOT__peg_._174 or 1587__SBML_DOT2SBML_DOT__peg_._2710 or 1587__SBML_DOT2SBML_DOT__peg_._2711 or 1587__SBML_DOT2SBML_DOT__peg_._2728 or 1587__SBML_DOT2SBML_DOT__peg_._2729 or 1587__SBML_DOT2SBML_DOT__peg_._3401) and (1587__SBML_DOT2SBML_DOT__peg_._161 or 1587__SBML_DOT2SBML_DOT__peg_._170 or 1587__SBML_DOT2SBML_DOT__peg_._2718 or 1587__SBML_DOT2SBML_DOT__peg_._2719 or 1587__SBML_DOT2SBML_DOT__peg_._2720 or 1587__SBML_DOT2SBML_DOT__peg_._2724 or 1587__SBML_DOT2SBML_DOT__peg_._3397)

3. [Acyl-carrier-protein] acetyltransferase
   CoA + H+ + hexadecanoyl-acp ⇌ Palmitoyl-CoA + ACP  (cytosol)
   Genes: 1587__SBML_DOT2SBML_DOT__peg_._159 or 1587__SBML_DOT2SBML_DOT__peg_._172 or 1587__SBML_DOT2SBML_DOT__peg_._2714 or 1587__SBML_DOT2SBML_DOT__peg_._2726 or 1587__SBML_DOT2SBML_DOT__peg_._3399

4. Malonyl-CoA:[acyl-carrier-protein] S-malonyltransferase, EC 2.3.1.39, 2.3.1.85, 2.3.1.86
   H+ + Malonyl-CoA + ACP ⇌ CoA + Malonyl-acyl-carrierprotein-  (cytosol)
   Genes: 1587__SBML_DOT2SBML_DOT__peg_._159 or 1587__SBML_DOT2SBML_DOT__peg_._172 or 1587__SBML_DOT2SBML_DOT__peg_._2714 or 1587__SBML_DOT2SBML_DOT__peg_._2726 or 1587__SBML_DOT2SBML_DOT__peg_._3399

5. butyryl-[acyl-carrier protein]:malonyl-[acyl-carrier-protein] C-acyltransferase (decarboxylating), EC 2.3.1.179, 2.3.1.180, 2.3.1.41
   Butyryl-ACP + Malonyl-acyl-carrierprotein- → CO2 + 3-Oxohexanoyl-[acp] + ACP  (cytosol)
   Genes: (1587__SBML_DOT2SBML_DOT__peg_._156 or 1587__SBML_DOT2SBML_DOT__peg_._157 or 1587__SBML_DOT2SBML_DOT__peg_._174 or 1587__SBML_DOT2SBML_DOT__peg_._2710 or 1587__SBML_DOT2SBML_DOT__peg_._2711 or 1587__SBML_DOT2SBML_DOT__peg_._2728 or 1587__SBML_DOT2SBML_DOT__peg_._2729 or 1587__SBML_DOT2SBML_DOT__peg_._3401) and (1587__SBML_DOT2SBML_DOT__peg_._161 or 1587__SBML_DOT2SBML_DOT__peg_._170 or 1587__SBML_DOT2SBML_DOT__peg_._2718 or 1587__SBML_DOT2SBML_DOT__peg_._2719 or 1587__SBML_DOT2SBML_DOT__peg_._2720 or 1587__SBML_DOT2SBML_DOT__peg_._2724 or 1587__SBML_DOT2SBML_DOT__peg_._3397)

6. acetyl-CoA:[acyl-carrier-protein] S-acetyltransferase, EC 2.3.1.179, 2.3.1.180, 2.3.1.38
   Acetyl-CoA + ACP ⇌ CoA + Acetyl-ACP  (cytosol)
   Genes: (1587__SBML_DOT2SBML_DOT__peg_._156 or 1587__SBML_DOT2SBML_DOT__peg_._157 or 1587__SBML_DOT2SBML_DOT__peg_._174 or 1587__SBML_DOT2SBML_DOT__peg_._2710 or 1587__SBML_DOT2SBML_DOT__peg_._2711 or 1587__SBML_DOT2SBML_DOT__peg_._2728 or 1587__SBML_DOT2SBML_DOT__peg_._2729 or 1587__SBML_DOT2SBML_DOT__peg_._3401) and (1587__SBML_DOT2SBML_DOT__peg_._161 or 1587__SBML_DOT2SBML_DOT__peg_._170 or 1587__SBML_DOT2SBML_DOT__peg_._2718 or 1587__SBML_DOT2SBML_DOT__peg_._2719 or 1587__SBML_DOT2SBML_DOT__peg_._2720 or 1587__SBML_DOT2SBML_DOT__peg_._2724 or 1587__SBML_DOT2SBML_DOT__peg_._3397)

7. Acyl-[acyl-carrier-protein]:malonyl-[acyl-carrier-protein] C-acyltransferase (decarboxylating), EC 2.3.1.179, 2.3.1.180, 2.3.1.41
   Malonyl-acyl-carrierprotein- + Acetyl-ACP → CO2 + Acetoacetyl-ACP + ACP  (cytosol)
   Genes: (1587__SBML_DOT2SBML_DOT__peg_._156 or 1587__SBML_DOT2SBML_DOT__peg_._157 or 1587__SBML_DOT2SBML_DOT__peg_._174 or 1587__SBML_DOT2SBML_DOT__peg_._2710 or 1587__SBML_DOT2SBML_DOT__peg_._2711 or 1587__SBML_DOT2SBML_DOT__peg_._2728 or 1587__SBML_DOT2SBML_DOT__peg_._2729 or 1587__SBML_DOT2SBML_DOT__peg_._3401) and (1587__SBML_DOT2SBML_DOT__peg_._161 or 1587__SBML_DOT2SBML_DOT__peg_._170 or 1587__SBML_DOT2SBML_DOT__peg_._2718 or 1587__SBML_DOT2SBML_DOT__peg_._2719 or 1587__SBML_DOT2SBML_DOT__peg_._2720 or 1587__SBML_DOT2SBML_DOT__peg_._2724 or 1587__SBML_DOT2SBML_DOT__peg_._3397)

8. hexanoyl-[acyl-carrier protein]:malonyl-[acyl-carrier-protein] C-acyltransferase (decarboxylating), EC 2.3.1.179, 2.3.1.180, 2.3.1.41
   H+ + Hexanoyl-ACP + Malonyl-acyl-carrierprotein- → CO2 + 3-oxooctanoyl-acp + ACP  (cytosol)
   Genes: (1587__SBML_DOT2SBML_DOT__peg_._156 or 1587__SBML_DOT2SBML_DOT__peg_._157 or 1587__SBML_DOT2SBML_DOT__peg_._174 or 1587__SBML_DOT2SBML_DOT__peg_._2710 or 1587__SBML_DOT2SBML_DOT__peg_._2711 or 1587__SBML_DOT2SBML_DOT__peg_._2728 or 1587__SBML_DOT2SBML_DOT__peg_._2729 or 1587__SBML_DOT2SBML_DOT__peg_._3401) and (1587__SBML_DOT2SBML_DOT__peg_._161 or 1587__SBML_DOT2SBML_DOT__peg_._170 or 1587__SBML_DOT2SBML_DOT__peg_._2718 or 1587__SBML_DOT2SBML_DOT__peg_._2719 or 1587__SBML_DOT2SBML_DOT__peg_._2720 or 1587__SBML_DOT2SBML_DOT__peg_._2724 or 1587__SBML_DOT2SBML_DOT__peg_._3397)

9. Decanoyl-[acyl-carrier protein]:malonyl-[acyl-carrier-protein] C-acyltransferase (decarboxylating), EC 2.3.1.179, 2.3.1.180, 2.3.1.41
   Decanoyl-ACP + Malonyl-acyl-carrierprotein- → CO2 + 3-oxododecanoyl-acp + ACP  (cytosol)
   Genes: (1587__SBML_DOT2SBML_DOT__peg_._156 or 1587__SBML_DOT2SBML_DOT__peg_._157 or 1587__SBML_DOT2SBML_DOT__peg_._174 or 1587__SBML_DOT2SBML_DOT__peg_._2710 or 1587__SBML_DOT2SBML_DOT__peg_._2711 or 1587__SBML_DOT2SBML_DOT__peg_._2728 or 1587__SBML_DOT2SBML_DOT__peg_._2729 or 1587__SBML_DOT2SBML_DOT__peg_._3401) and (1587__SBML_DOT2SBML_DOT__peg_._161 or 1587__SBML_DOT2SBML_DOT__peg_._170 or 1587__SBML_DOT2SBML_DOT__peg_._2718 or 1587__SBML_DOT2SBML_DOT__peg_._2719 or 1587__SBML_DOT2SBML_DOT__peg_._2720 or 1587__SBML_DOT2SBML_DOT__peg_._2724 or 1587__SBML_DOT2SBML_DOT__peg_._3397)

10. Tetradecanoyl-[acyl-carrier protein]:malonyl-[acyl-carrier-protein] C-acyltransferase (decarboxylating), EC 2.3.1.179, 2.3.1.180, 2.3.1.41
   Myristoyl-ACP + Malonyl-acyl-carrierprotein- → CO2 + 3-oxohexadecanoyl-acp + ACP  (cytosol)
   Genes: (1587__SBML_DOT2SBML_DOT__peg_._156 or 1587__SBML_DOT2SBML_DOT__peg_._157 or 1587__SBML_DOT2SBML_DOT__peg_._174 or 1587__SBML_DOT2SBML_DOT__peg_._2710 or 1587__SBML_DOT2SBML_DOT__peg_._2711 or 1587__SBML_DOT2SBML_DOT__peg_._2728 or 1587__SBML_DOT2SBML_DOT__peg_._2729 or 1587__SBML_DOT2SBML_DOT__peg_._3401) and (1587__SBML_DOT2SBML_DOT__peg_._161 or 1587__SBML_DOT2SBML_DOT__peg_._170 or 1587__SBML_DOT2SBML_DOT__peg_._2718 or 1587__SBML_DOT2SBML_DOT__peg_._2719 or 1587__SBML_DOT2SBML_DOT__peg_._2720 or 1587__SBML_DOT2SBML_DOT__peg_._2724 or 1587__SBML_DOT2SBML_DOT__peg_._3397)

11. Octanoyl-[acyl-carrier protein]:malonyl-[acyl-carrier-protein] C-acyltransferase (decarboxylating), EC 2.3.1.179, 2.3.1.180, 2.3.1.41
   Octanoyl-ACP + Malonyl-acyl-carrierprotein- → CO2 + 3-oxodecanoyl-acp + ACP  (cytosol)
   Genes: (1587__SBML_DOT2SBML_DOT__peg_._156 or 1587__SBML_DOT2SBML_DOT__peg_._157 or 1587__SBML_DOT2SBML_DOT__peg_._174 or 1587__SBML_DOT2SBML_DOT__peg_._2710 or 1587__SBML_DOT2SBML_DOT__peg_._2711 or 1587__SBML_DOT2SBML_DOT__peg_._2728 or 1587__SBML_DOT2SBML_DOT__peg_._2729 or 1587__SBML_DOT2SBML_DOT__peg_._3401) and (1587__SBML_DOT2SBML_DOT__peg_._161 or 1587__SBML_DOT2SBML_DOT__peg_._170 or 1587__SBML_DOT2SBML_DOT__peg_._2718 or 1587__SBML_DOT2SBML_DOT__peg_._2719 or 1587__SBML_DOT2SBML_DOT__peg_._2720 or 1587__SBML_DOT2SBML_DOT__peg_._2724 or 1587__SBML_DOT2SBML_DOT__peg_._3397)

12. Decanoyl-[acyl-carrier protein]:malonyl-CoA C-acyltransferase(decarboxylating, oxoacyl- and enoyl-reducing), EC 1.3.1.9, 2.3.1.86
   NADH + 2 H+ + (2E)-Decenoyl-[acp] → NAD + Decanoyl-ACP  (cytosol)
   Genes: 1587__SBML_DOT2SBML_DOT__peg_._3391 or 1587__SBML_DOT2SBML_DOT__peg_._975 or 1587__SBML_DOT2SBML_DOT__peg_._976 or 1587__SBML_DOT2SBML_DOT__peg_._981 or 1587__SBML_DOT2SBML_DOT__peg_._982

13. Butyryl-[acyl-carrier protein]:malonyl-CoA C-acyltransferase(decarboxylating, oxoacyl- and enoyl-reducing), EC 1.3.1.9, 2.3.1.86
   NADH + 2 H+ + But-2-enoyl-[acyl-carrier protein] → NAD + Butyryl-ACP  (cytosol)
   Genes: 1587__SBML_DOT2SBML_DOT__peg_._3391 or 1587__SBML_DOT2SBML_DOT__peg_._975 or 1587__SBML_DOT2SBML_DOT__peg_._976 or 1587__SBML_DOT2SBML_DOT__peg_._981 or 1587__SBML_DOT2SBML_DOT__peg_._982

14. rxn07579, EC 1.3.1.-, 1.3.1.9
   NADH + H+ + (2E)-Octadecenoyl-[acp] ⇌ NAD + Stearoyl-[acyl-carrier protein]  (cytosol)
   Genes: 1587__SBML_DOT2SBML_DOT__peg_._3391 or 1587__SBML_DOT2SBML_DOT__peg_._975 or 1587__SBML_DOT2SBML_DOT__peg_._976 or 1587__SBML_DOT2SBML_DOT__peg_._981 or 1587__SBML_DOT2SBML_DOT__peg_._982

15. Octanoyl-[acyl-carrier protein]:malonyl-CoA C-acyltransferase(decarboxylating, oxoacyl- and enoyl-reducing), EC 1.3.1.9, 2.3.1.86
   NADH + H+ + (2E)-Octenoyl-[acp] → NAD + Octanoyl-ACP  (cytosol)
   Genes: 1587__SBML_DOT2SBML_DOT__peg_._3391 or 1587__SBML_DOT2SBML_DOT__peg_._975 or 1587__SBML_DOT2SBML_DOT__peg_._976 or 1587__SBML_DOT2SBML_DOT__peg_._981 or 1587__SBML_DOT2SBML_DOT__peg_._982

16. Hexadecanoyl-[acyl-carrier protein]:malonyl-CoA C-acyltransferase(decarboxylating, oxoacyl- and enoyl-reducing), EC 1.3.1.9, 2.3.1.86
   NADH + H+ + (2E)-Hexadecenoyl-[acp] → NAD + hexadecanoyl-acp  (cytosol)
   Genes: 1587__SBML_DOT2SBML_DOT__peg_._3391 or 1587__SBML_DOT2SBML_DOT__peg_._975 or 1587__SBML_DOT2SBML_DOT__peg_._976 or 1587__SBML_DOT2SBML_DOT__peg_._981 or 1587__SBML_DOT2SBML_DOT__peg_._982

17. Tetradecanoyl-[acyl-carrier protein]:malonyl-CoA C-acyltransferase(decarboxylating, oxoacyl- and enoyl-reducing), EC 1.3.1.9, 2.3.1.86
   NADH + 2 H+ + (2E)-Tetradecenoyl-[acp] → NAD + Myristoyl-ACP  (cytosol)
   Genes: 1587__SBML_DOT2SBML_DOT__peg_._3391 or 1587__SBML_DOT2SBML_DOT__peg_._975 or 1587__SBML_DOT2SBML_DOT__peg_._976 or 1587__SBML_DOT2SBML_DOT__peg_._981 or 1587__SBML_DOT2SBML_DOT__peg_._982

18. Hexanoyl-[acyl-carrier protein]:malonyl-CoA C-acyltransferase(decarboxylating, oxoacyl- and enoyl-reducing), EC 1.3.1.9, 2.3.1.86
   NADH + H+ + (2E)-Hexenoyl-[acp] → NAD + Hexanoyl-ACP  (cytosol)
   Genes: 1587__SBML_DOT2SBML_DOT__peg_._3391 or 1587__SBML_DOT2SBML_DOT__peg_._975 or 1587__SBML_DOT2SBML_DOT__peg_._976 or 1587__SBML_DOT2SBML_DOT__peg_._981 or 1587__SBML_DOT2SBML_DOT__peg_._982

Genes: 1587__SBML_DOT2SBML_DOT__peg_._156, 1587__SBML_DOT2SBML_DOT__peg_._157, 1587__SBML_DOT2SBML_DOT__peg_._174, 1587__SBML_DOT2SBML_DOT__peg_._2710, 1587__SBML_DOT2SBML_DOT__peg_._2711, 1587__SBML_DOT2SBML_DOT__peg_._2728, 1587__SBML_DOT2SBML_DOT__peg_._2729, 1587__SBML_DOT2SBML_DOT__peg_._3401, 1587__SBML_DOT2SBML_DOT__peg_._161, 1587__SBML_DOT2SBML_DOT__peg_._170, 1587__SBML_DOT2SBML_DOT__peg_._2718, 1587__SBML_DOT2SBML_DOT__peg_._2719, 1587__SBML_DOT2SBML_DOT__peg_._2720, 1587__SBML_DOT2SBML_DOT__peg_._2724, 1587__SBML_DOT2SBML_DOT__peg_._3397, 1587__SBML_DOT2SBML_DOT__peg_._3391, 1587__SBML_DOT2SBML_DOT__peg_._975, 1587__SBML_DOT2SBML_DOT__peg_._976, 1587__SBML_DOT2SBML_DOT__peg_._981, 1587__SBML_DOT2SBML_DOT__peg_._982, 1587__SBML_DOT2SBML_DOT__peg_._159, 1587__SBML_DOT2SBML_DOT__peg_._172, 1587__SBML_DOT2SBML_DOT__peg_._2714, 1587__SBML_DOT2SBML_DOT__peg_._2726, 1587__SBML_DOT2SBML_DOT__peg_._3399